# Glycolysis / Gluconeogenesis - Cellulomonas sp. JZ18
KEGG pathway cej00010
Organism: Cellulomonas sp. JZ18 (Prokaryotes > Bacteria > Actinomycetota > Cellulomonas)
Genes are placed on KEGG's reference pathway by orthology. The organism may not use every step.
Only part of this genome's gene assignments is listed here.
Class: Metabolism > Carbohydrate metabolism

Glycolysis is the process of converting glucose into pyruvate and generating small amounts of ATP (energy) and NADH (reducing power). It is a central pathway that produces important precursor metabolites: six-carbon compounds of glucose-6P and fructose-6P and three-carbon compounds of glycerone-P, glyceraldehyde-3P, glycerate-3P, phosphoenolpyruvate, and pyruvate. Acetyl-CoA, another important precursor metabolite, is produced by oxidative decarboxylation of pyruvate. When the enzyme genes of this pathway are examined in completely sequenced genomes, the reaction steps of three-carbon compounds from glycerone-P to pyruvate form a conserved core module, which is found in almost all organisms and which sometimes contains operon structures in bacterial genomes. Gluconeogenesis is a synthesis pathway of glucose from noncarbohydrate precursors. It is essentially a reversal of glycolysis with minor variations of alternative paths.

Pyruvate oxidation, pyruvate => acetyl-CoA (module M00307, complete in this genome)
1. Pyruvate + Thiamin diphosphate => 2-(alpha-Hydroxyethyl)thiamine diphosphate. Pyruvate + Thiamin diphosphate <=> 2-(alpha-Hydroxyethyl)thiamine diphosphate + CO2 (R00014, EC 1.2.4.1). Catalysed by pyruvate dehydrogenase E1 component: aceE (GC089_07295).
2. 2-(alpha-Hydroxyethyl)thiamine diphosphate + Enzyme N6-(lipoyl)lysine <=> [Dihydrolipoyllysine-residue acetyltransferase] S-acetyldihydrolipoyllysine + Thiamin diphosphate (R03270, EC 1.2.4.1). Catalysed by pyruvate dehydrogenase E1 component: aceE.
3. [Dihydrolipoyllysine-residue acetyltransferase] S-acetyldihydrolipoyllysine <=> Acetyl-CoA + Enzyme N6-(dihydrolipoyl)lysine. Acetyl-CoA + Enzyme N6-(dihydrolipoyl)lysine <=> CoA + [Dihydrolipoyllysine-residue acetyltransferase] S-acetyldihydrolipoyllysine (R02569, EC 2.3.1.12). Catalysed by pyruvate dehydrogenase E2 component (dihydrolipoyllysine-residue acetyltransferase): sucB (GC089_07500).
  Alternative to steps 1-3: Pyruvate => Acetyl-CoA. Pyruvate + CoA + NAD+ <=> Acetyl-CoA + CO2 + NADH + H+ (R00209, EC 1.2.1.104). Catalysed by pyruvate dehydrogenase E1 component: aceE; dihydrolipoyl dehydrogenase: lpdA (GC089_07505); pyruvate dehydrogenase E2 component (dihydrolipoyllysine-residue acetyltransferase): sucB.
4. Enzyme N6-(dihydrolipoyl)lysine <=> Enzyme N6-(lipoyl)lysine. Enzyme N6-(dihydrolipoyl)lysine + NAD+ <=> Enzyme N6-(lipoyl)lysine + NADH + H+ (R07618, EC 1.8.1.4). Catalysed by dihydrolipoyl dehydrogenase: lpdA.

Further reactions
  alpha-D-Glucose => alpha-D-Glucose 6-phosphate. Polyphosphate + alpha-D-Glucose <=> Polyphosphate + alpha-D-Glucose 6-phosphate (R02189, EC 2.7.1.63). Catalysed by polyphosphate glucokinase: GC089_04775, GC089_07390.
  D-Fructose 1,6-bisphosphate <=> Glycerone phosphate + D-Glyceraldehyde 3-phosphate (R01068, EC 4.1.2.13). Catalysed by fructose-bisphosphate aldolase, class II: fbaA (GC089_02900).
  Glycerone phosphate <=> D-Glyceraldehyde 3-phosphate. D-Glyceraldehyde 3-phosphate <=> Glycerone phosphate (R01015, EC 5.3.1.1). Catalysed by triosephosphate isomerase (TIM): GC089_08335.
  D-Glyceraldehyde 3-phosphate <=> 3-Phospho-D-glyceroyl phosphate. D-Glyceraldehyde 3-phosphate + Orthophosphate + NAD+ <=> 3-Phospho-D-glyceroyl phosphate + NADH + H+ (R01061, EC 1.2.1.12). Catalysed by glyceraldehyde 3-phosphate dehydrogenase (phosphorylating): gap (GC089_08325).
  3-Phospho-D-glyceroyl phosphate <=> 3-Phospho-D-glycerate. ATP + 3-Phospho-D-glycerate <=> ADP + 3-Phospho-D-glyceroyl phosphate (R01512, EC 2.7.2.3). Catalysed by phosphoglycerate kinase: pgk (GC089_08330).
  alpha-D-Glucose <=> beta-D-Glucose (R01602, EC 5.1.3.3). Catalysed by aldose 1-epimerase: GC089_17210.
  beta-D-Glucose => beta-D-Glucose 6-phosphate. Polyphosphate + beta-D-Glucose <=> Polyphosphate + beta-D-Glucose 6-phosphate (R02187, EC 2.7.1.63). Catalysed by polyphosphate glucokinase: GC089_04775, GC089_07390.
  Acetate => Acetyl-CoA. ATP + Acetate + CoA <=> AMP + Diphosphate + Acetyl-CoA (R00235, EC 6.2.1.1). Catalysed by acetyl-CoA synthetase: acs (GC089_11605).
  Ethanol <=> Acetaldehyde. Ethanol + NAD+ <=> Acetaldehyde + NADH + H+ (R00754, EC 1.1.1.1). Catalysed by acetaldehyde dehydrogenase / alcohol dehydrogenase: adhE (GC089_13445).
  D-Glucose 1-phosphate <=> alpha-D-Glucose 6-phosphate (R00959, EC 5.4.2.2). Catalysed by phosphoglucomutase: GC089_01415.
  D-Glucose => alpha-D-Glucose 6-phosphate. Protein N(pi)-phospho-L-histidine + D-Glucose <=> Protein histidine + alpha-D-Glucose 6-phosphate (R02738, EC 2.7.1.199). Catalysed by sugar PTS system EIIA component: GC089_11680.
  Salicin => Salicin 6-phosphate. Protein N(pi)-phospho-L-histidine + Salicin <=> Protein histidine + Salicin 6-phosphate (R04394, EC 2.7.1.-). Catalysed by sugar PTS system EIIA component: GC089_11680.
  Arbutin => Arbutin 6-phosphate. Protein N(pi)-phospho-L-histidine + Arbutin <=> Protein histidine + Arbutin 6-phosphate (R05132, EC 2.7.1.-). Catalysed by sugar PTS system EIIA component: GC089_11680.

Modules complete in this genome
  Pyruvate oxidation, pyruvate => acetyl-CoA (M00307)
